One subsystem of ModelinRefCondition_adcobhex_c (bgoli/cbmpy-dev), a genome-scale metabolic model of an organism or community that the file does not name: 3 reactions.
The model file names no subsystems; reactions are grouped by the subsystem or pathway that their identifiers have in BiGG, VMH, KEGG or MetaCyc, so a group may be only a fragment of its pathway.

1. 2C-methyl-D-erythritol 2,4 cyclodiphosphate dehydratase
   NADPH + 2-C-methyl-D-erythritol 2,4-cyclodiphosphate => H2O + NADP+ + 1-hydroxy-2-methyl-2-(E)-butenyl 4-diphosphate  (cytosol)

2. 1-hydroxy-2-methyl-2-(E)-butenyl 4-diphosphate reductase (ipdp), EC 1.17.1.2
   H+ + NADPH + 1-hydroxy-2-methyl-2-(E)-butenyl 4-diphosphate => H2O + NADP+ + Isopentenyl diphosphate  (cytosol)

3. 1-hydroxy-2-methyl-2-(E)-butenyl 4-diphosphate reductase (dmpp), EC 1.17.1.2
   H+ + NADPH + 1-hydroxy-2-methyl-2-(E)-butenyl 4-diphosphate => H2O + NADP+ + Dimethylallyl diphosphate  (cytosol)

Subsystem: Terpenoid backbone biosynthesis